Cardiolipin Biosynthesis CL(20:4(5Z,8Z,11Z,14Z)/14:0/16:1(9Z)/14:0) (SMP0229191)

Organism: Homo sapiens
Category: Metabolite Pathway / Metabolic

Reactions among these elements:
1. Dihydroxyacetone phosphate + NADH => Glycerol 3-phosphate + NAD; catalysed by Glycerol-3-phosphate dehydrogenase [NAD(+)], cytoplasmic (GPD1)
2. Arachidonyl-CoA + Glycerol 3-phosphate => Coenzyme A + LysoPA(20:4(5Z,8Z,11Z,14Z)/0:0); catalysed by Glycerol-3-phosphate acyltransferase (GPAM)

Proteins:
Glycerol-3-phosphate dehydrogenase [NAD(+)], cytoplasmic (GPD1, P21695); 1-Acyl-sn-glycerol-3-phosphate acyltransferase epsilon (AGPAT5, Q9NUQ2); Phosphatidate cytidylyltransferase 2 (CDS2, O95674); CDP-diacylglycerol--glycerol-3-phosphate 3-phosphatidyltransferase, mitochondrial (PGS1, Q32NB8); Phosphatidylglycerophosphatase and protein-tyrosine phosphatase 1 (PTPMT1, Q8WUK0); Cardiolipin synthase (CRLS1, Q9UJA2); Glycerol-3-phosphate acyltransferase

Genes in the diagram:
GPAM

Metabolites:
Arachidonyl-CoA; CDP-DG(16:1(9Z)/14:0); Coenzyme A; Cytidine monophosphate; Cytidine triphosphate; Dihydroxyacetone phosphate; Glycerol 3-phosphate; Hydrogen Ion; LysoPA(20:4(5Z,8Z,11Z,14Z)/0:0); NAD; NADH; PA(20:4(5Z,8Z,11Z,14Z)/14:0); PG(16:0/16:0); Phosphate; Pyrophosphate; Tetradecanoyl-CoA ; Water

Description:
Cardiolipin (CL) is an important component of the inner mitochondrial membrane where it constitutes about 20% of the total lipid composition. It is essential for the optimal function of numerous enzymes that are involved in mitochondrial energy metabolism (Wikipedia). Cardiolipin biosynthesis occurs mainly in the mitochondria, but there also exists an alternative synthesis route for CDP-diacylglycerol that takes place in the endoplasmic reticulum. This second route may supplement this pathway. All membrane-localized enzymes are coloured dark green in the image. First, dihydroxyacetone phosphate (or glycerone phosphate) from glycolysis is used by the cytosolic enzyme glycerol-3-phosphate dehydrogenase [NAD(+)] to synthesize sn-glycerol 3-phosphate. Second, the mitochondrial outer membrane enzyme glycerol-3-phosphate acyltransferase esterifies an acyl-group to the sn-1 position of sn-glycerol 3-phosphate to form 1-acyl-sn-glycerol 3-phosphate (lysophosphatidic acid or LPA). Third, the enzyme 1-acyl-sn-glycerol-3-phosphate acyltransferase converts LPA into phosphatidic acid (PA or 1,2-diacyl-sn-glycerol 3-phosphate) by esterifying an acyl-group to the sn-2 position of the glycerol backbone. PA is then transferred to the inner mitochondrial membrane to continue cardiolipin synthesis. Fourth, magnesium-dependent phosphatidate cytidylyltransferase catalyzes the conversion of PA into CDP-diacylglycerol. Fifth, CDP-diacylglycerol--glycerol-3-phosphate 3-phosphatidyltransferase synthesizes phosphatidylglycerophosphate (PGP). Sixth, phosphatidylglycerophosphatase and protein-tyrosine phosphatase dephosphorylates PGP to form phosphatidylglycerol (PG). Last, cardiolipin synthase catalyzes the synthesis of cardiolipin by transferring a phosphatidyl group from a second CDP-diacylglycerol to PG. It requires a divalent metal cation cofactor.

References:
PMID 16678169, PMID 21173190, PMID 22409430, PMID 16460752, PMID 24549054, PMID 7772607, PMID 14702039, PMID 17974005